One subsystem of AGORA2 Lactobacillus acidophilus ATCC 4796, a genome-scale metabolic model of Lactobacillus acidophilus ATCC 4796, version 2.01: 3 reactions.
Reactions are grouped by the subsystem they have in other AGORA2 strains.

reaction | equation | compartment | EC | gene rule | PMID
Cholesterol to coprostanol reduction, extracellular | cholesterol [extracellular] + H+ [cytoplasm] + NADH [cytoplasm] <=> Coprostanol [extracellular] + NAD+ [cytoplasm] | several | - | - | -
Coprostanol export | Coprostanol [cytoplasm] => Coprostanol [extracellular] | several | - | - | -
Tryptamine Transport, Cytosol | H+ [cytoplasm] + Tryptamine [cytoplasm] <=> H+ [extracellular] + Tryptamine [extracellular] | several | - | - | -

Subsystem: Transport